A KEGG organism pathway
Organism: Halomonas sp. M1 (Prokaryotes > Bacteria > other Gammaproteobacteria > Halomonas)
The steps and any description are KEGG's general ones. This genome's genes are matched to them by orthology.
Only part of this genome's gene assignments is listed here. (part 3 of 5)

[Reaction sequence 35 (genes listed for only part of it)]
4) New starting compound: L-Aspartate <=> beta-Alanine. Reaction R00489.
5) (R)-Pantoate + beta-Alanine <=> Pantothenate. ATP + (R)-Pantoate + beta-Alanine <=> AMP + Diphosphate + Pantothenate (R02473, EC 6.3.2.1). Catalysed by pantoate--beta-alanine ligase: panC (P8S55_08675).

[Reaction sequence 36 (genes listed for only part of it)]
1) beta-D-Glucose 6-phosphate <=> D-Glucono-1,5-lactone 6-phosphate. beta-D-Glucose 6-phosphate + NADP+ <=> D-Glucono-1,5-lactone 6-phosphate + NADPH + H+ (R02736, EC 1.1.1.363, 1.1.1.49). Catalysed by glucose-6-phosphate 1-dehydrogenase: zwf (P8S55_00410).
2) D-Glucono-1,5-lactone 6-phosphate <=> 6-Phospho-D-gluconate. D-Glucono-1,5-lactone 6-phosphate + H2O <=> 6-Phospho-D-gluconate (R02035, EC 3.1.1.31). Catalysed by 6-phosphogluconolactonase: pgl (P8S55_00415).
3) 6-Phospho-D-gluconate <=> 2-Dehydro-3-deoxy-6-phospho-D-gluconate. 6-Phospho-D-gluconate <=> 2-Dehydro-3-deoxy-6-phospho-D-gluconate + H2O (R02036, EC 4.2.1.12). Catalysed by phosphogluconate dehydratase: edd (P8S55_00440).
4) 2-Dehydro-3-deoxy-6-phospho-D-gluconate <=> D-Glyceraldehyde 3-phosphate + Pyruvate. Reaction R05605.

[Reaction sequence 37]
1) alpha-D-Glucose <=> alpha-D-Glucose 6-phosphate. Reaction R01786 (glk), as in step 1 of reaction sequence 6.
2) alpha-D-Glucose 6-phosphate <=> D-Glucose 1-phosphate. D-Glucose 1-phosphate <=> alpha-D-Glucose 6-phosphate (R00959, EC 5.4.2.2). Catalysed by phosphoglucomutase: pgm (P8S55_04905); phosphomannomutase / phosphoglucomutase: P8S55_13865.
3) D-Glucose 1-phosphate <=> UDP-glucose. UTP + D-Glucose 1-phosphate <=> Diphosphate + UDP-glucose (R00289, EC 2.7.7.9). Catalysed by UTP--glucose-1-phosphate uridylyltransferase: P8S55_04895.

[Reaction sequence 38]
1) Choline <=> Betaine aldehyde. Choline + Acceptor <=> Betaine aldehyde + Reduced acceptor (R01025, EC 1.1.99.1). Catalysed by choline dehydrogenase: betA (P8S55_03025).
2) Betaine aldehyde <=> Betaine. Betaine aldehyde + NAD+ + H2O <=> Betaine + NADH + 2 H+ (R02565, EC 1.2.1.8). Catalysed by betaine-aldehyde dehydrogenase: betB (P8S55_03020). Alternatively: Betaine aldehyde + NADP+ + H2O <=> Betaine + NADPH + 2 H+ (R02566, EC 1.2.1.8). Catalysed by betaine-aldehyde dehydrogenase: betB.

[Reaction sequence 39]
1) Nitrate <=> Nitrite. Nitrite + Acceptor + H2O <=> Nitrate + Reduced acceptor (R00798, EC 1.7.99.-). Catalysed by nitrate reductase (cytochrome): napA (P8S55_10825). Alternatively: 2 Ferrocytochrome + Nitrate <=> 2 Ferricytochrome + Nitrite + H2O (R03071, EC 1.9.6.1). Catalysed by nitrate reductase (cytochrome): napA.
2) Nitrite <=> Ammonia. Ammonia + 3 NAD+ + 2 H2O <=> Nitrite + 3 NADH + 3 H+ (R00787, EC 1.7.1.15, 1.7.1.4). Catalysed by nitrite reductase (NADH) large subunit: nirB (P8S55_07105); nitrite reductase (NADH) small subunit: nirD (P8S55_07110); nitrite reductase [NAD(P)H] large subunit: P8S55_07100.

[Reaction sequence 40 (genes listed for only part of it)]
1) Catechol <=> cis,cis-Muconate. Catechol + Oxygen <=> cis,cis-Muconate (R00817, EC 1.13.11.1). Catalysed by catechol 1,2-dioxygenase: catA (P8S55_10710).
2) cis,cis-Muconate <=> (S)-5-Oxo-2,5-dihydrofuran-2-acetate (R06989, EC 5.5.1.1). Catalysed by muconate cycloisomerase: P8S55_10720.
3) (S)-5-Oxo-2,5-dihydrofuran-2-acetate <=> 2-Oxo-2,3-dihydrofuran-5-acetate (R06990, EC 5.3.3.4). Catalysed by muconolactone D-isomerase: catC (P8S55_10715).
4) 2-Oxo-2,3-dihydrofuran-5-acetate <=> 3-Oxoadipate. Reaction R02991.

[Reaction sequence 41 (genes listed for only part of it)]
1) D-Ribulose 5-phosphate <=> D-Arabinose 5-phosphate. Reaction R01530.
2) D-Arabinose 5-phosphate <=> 3-Deoxy-D-manno-octulosonate 8-phosphate. 3-Deoxy-D-manno-octulosonate 8-phosphate + Orthophosphate <=> Phosphoenolpyruvate + D-Arabinose 5-phosphate + H2O (R03254, EC 2.5.1.55). Catalysed by 2-dehydro-3-deoxyphosphooctonate aldolase (KDO 8-P synthase): kdsA (P8S55_14925).
3) 3-Deoxy-D-manno-octulosonate 8-phosphate <=> 3-Deoxy-D-manno-octulosonate. Reaction R03350.
4) 3-Deoxy-D-manno-octulosonate <=> CMP-3-deoxy-D-manno-octulosonate. CTP + 3-Deoxy-D-manno-octulosonate <=> Diphosphate + CMP-3-deoxy-D-manno-octulosonate (R03351, EC 2.7.7.38). Catalysed by 3-deoxy-manno-octulosonate cytidylyltransferase (CMP-KDO synthetase): kdsB (P8S55_03840).

[Reaction sequence 42]
1) L-Glutamate <=> gamma-L-Glutamyl-L-cysteine. ATP + L-Glutamate + L-Cysteine <=> ADP + Orthophosphate + gamma-L-Glutamyl-L-cysteine (R00894, EC 6.3.2.2). Catalysed by glutamate---cysteine ligase: gshA (P8S55_16790).
2) gamma-L-Glutamyl-L-cysteine <=> Glutathione. ATP + gamma-L-Glutamyl-L-cysteine + Glycine <=> ADP + Orthophosphate + Glutathione (R00497, EC 6.3.2.3). Catalysed by glutathione synthase: gshB (P8S55_11525).

[Reaction sequence 43 (genes listed for only part of it)]
1) L-Glutamate <=> L-Glutamyl 5-phosphate. ATP + L-Glutamate <=> ADP + L-Glutamyl 5-phosphate (R00239, EC 2.7.2.11). Catalysed by glutamate 5-kinase: proB (P8S55_12800).
2) L-Glutamyl 5-phosphate <=> L-Glutamate 5-semialdehyde. Reaction R03313.
3) L-Glutamate 5-semialdehyde <=> (S)-1-Pyrroline-5-carboxylate. L-Glutamate 5-semialdehyde <=> (S)-1-Pyrroline-5-carboxylate + H2O (R03314). Non-enzymatic.
4) (S)-1-Pyrroline-5-carboxylate <=> L-Proline. L-Proline + NADP+ <=> (S)-1-Pyrroline-5-carboxylate + NADPH + H+ (R01251, EC 1.5.1.2). Catalysed by pyrroline-5-carboxylate reductase: proC (P8S55_08600).

[Reaction sequence 44 (genes listed for only part of it)]
1) Phosphatidate <=> CDP-diacylglycerol. Reaction R01799.
2) CDP-diacylglycerol <=> Phosphatidylserine. CDP-diacylglycerol + L-Serine <=> CMP + Phosphatidylserine (R01800, EC 2.7.8.8). Catalysed by CDP-diacylglycerol---serine O-phosphatidyltransferase: pssA (P8S55_13285).
3) Phosphatidylserine <=> Phosphatidylethanolamine. Phosphatidylserine <=> Phosphatidylethanolamine + CO2 (R02055, EC 4.1.1.65). Catalysed by phosphatidylserine decarboxylase: asd (P8S55_04365).

[Reaction sequence 45]
1) L-Proline <=> (S)-1-Pyrroline-5-carboxylate. L-Proline + Quinone <=> (S)-1-Pyrroline-5-carboxylate + Hydroquinone (R01253, EC 1.5.5.2). Catalysed by RHH-type transcriptional regulator, proline utilization regulon repressor / proline dehydrogenase / delta 1-pyrroline-5-carboxylate dehydrogenase: putA (P8S55_00225), putA (P8S55_00235).
2) (S)-1-Pyrroline-5-carboxylate <=> L-Glutamate 5-semialdehyde. L-Glutamate 5-semialdehyde <=> (S)-1-Pyrroline-5-carboxylate + H2O (R03314). Non-enzymatic.
3) L-Glutamate 5-semialdehyde <=> L-Glutamate. L-Glutamate 5-semialdehyde + NADP+ + H2O <=> L-Glutamate + NADPH + H+ (R13148, EC 1.2.1.88). Catalysed by RHH-type transcriptional regulator, proline utilization regulon repressor / proline dehydrogenase / delta 1-pyrroline-5-carboxylate dehydrogenase: putA.

[Reaction sequence 46 (genes listed for only part of it)]
1) 5-(2-Hydroxyethyl)-4-methylthiazole <=> 4-Methyl-5-(2-phosphooxyethyl)thiazole. ATP + 5-(2-Hydroxyethyl)-4-methylthiazole <=> ADP + 4-Methyl-5-(2-phosphooxyethyl)thiazole (R04448, EC 2.7.1.50). Catalysed by hydroxyethylthiazole kinase: thiM (P8S55_12435).
2) New starting compound: 4-Amino-5-hydroxymethyl-2-methylpyrimidine <=> 4-Amino-2-methyl-5-(phosphooxymethyl)pyrimidine. Reaction R03471.
3) 4-Amino-2-methyl-5-(phosphooxymethyl)pyrimidine <=> 4-Amino-5-hydroxymethyl-2-methylpyrimidine diphosphate. Reaction R04509.
4) 4-Amino-5-hydroxymethyl-2-methylpyrimidine diphosphate + 4-Methyl-5-(2-phosphooxyethyl)thiazole <=> Thiamin monophosphate. 4-Amino-5-hydroxymethyl-2-methylpyrimidine diphosphate + 4-Methyl-5-(2-phosphooxyethyl)thiazole <=> Diphosphate + Thiamin monophosphate (R03223, EC 2.5.1.3). Catalysed by thiamine-phosphate pyrophosphorylase: thiE (P8S55_12430).

[Reaction sequence 47 (genes listed for only part of it)]
1) beta-D-Glucose 6-phosphate <=> D-Glucono-1,5-lactone 6-phosphate. Reaction R02736 (zwf), as in step 1 of reaction sequence 36. Alternatively: beta-D-Glucose 6-phosphate + NAD+ <=> D-Glucono-1,5-lactone 6-phosphate + NADH + H+ (R10907, EC 1.1.1.363). Catalysed by glucose-6-phosphate 1-dehydrogenase: zwf.
2) D-Glucono-1,5-lactone 6-phosphate <=> 6-Phospho-D-gluconate. Reaction R02035 (pgl), as in step 2 of reaction sequence 36.
3) 6-Phospho-D-gluconate <=> D-Ribulose 5-phosphate. Reaction R01528 or R10221.
4) D-Ribulose 5-phosphate <=> D-Xylulose 5-phosphate. Reaction R01529 (rpe), as in step 4 of reaction sequence 16.
5) From the product of step 3: D-Ribulose 5-phosphate <=> D-Ribose 5-phosphate. Reaction R01056 (rpiA), as in step 5 of reaction sequence 16.
6) D-Ribose 5-phosphate + D-Xylulose 5-phosphate <=> Sedoheptulose 7-phosphate + D-Glyceraldehyde 3-phosphate. Reaction R01641 (tkt), as in step 3 of reaction sequence 16.
7) Sedoheptulose 7-phosphate + D-Glyceraldehyde 3-phosphate <=> D-Erythrose 4-phosphate + D-Fructose 6-phosphate. Reaction R08575 (tal), as in step 2 of reaction sequence 16.
8) D-Erythrose 4-phosphate + D-Xylulose 5-phosphate <=> D-Fructose 6-phosphate + D-Glyceraldehyde 3-phosphate. Reaction R01067 (tkt), as in step 1 of reaction sequence 16.
9) D-Fructose 6-phosphate <=> alpha-D-Glucose 6-phosphate. Reaction R13199 (pgi), as in step 2 of reaction sequence 6.
10) alpha-D-Glucose 6-phosphate <=> beta-D-Glucose 6-phosphate (R02739, EC 5.3.1.9). Catalysed by glucose-6-phosphate isomerase: pgi.

[Reaction sequence 48 (genes listed for only part of it)]
1) GTP <=> Formamidopyrimidine nucleoside triphosphate. GTP + H2O <=> Formamidopyrimidine nucleoside triphosphate (R00428, EC 3.5.4.16). Catalysed by GTP cyclohydrolase IA: folE (P8S55_02750); GTP cyclohydrolase IB: folE2 (P8S55_15265).
2) Formamidopyrimidine nucleoside triphosphate <=> 2,5-Diaminopyrimidine nucleoside triphosphate. Formamidopyrimidine nucleoside triphosphate + H2O <=> 2,5-Diaminopyrimidine nucleoside triphosphate + Formate (R05046, EC 3.5.4.16). Catalysed by GTP cyclohydrolase IA: folE; GTP cyclohydrolase IB: folE2.
3) 2,5-Diaminopyrimidine nucleoside triphosphate <=> 2,5-Diamino-6-(5'-triphosphoryl-3',4'-trihydroxy-2'-oxopentyl)-amino-4-oxopyrimidine (R05048, EC 3.5.4.16). Catalysed by GTP cyclohydrolase IA: folE; GTP cyclohydrolase IB: folE2.
4) 2,5-Diamino-6-(5'-triphosphoryl-3',4'-trihydroxy-2'-oxopentyl)-amino-4-oxopyrimidine <=> 7,8-Dihydroneopterin 3'-triphosphate. 7,8-Dihydroneopterin 3'-triphosphate + H2O <=> 2,5-Diamino-6-(5'-triphosphoryl-3',4'-trihydroxy-2'-oxopentyl)-amino-4-oxopyrimidine (R04639, EC 3.5.4.16). Catalysed by GTP cyclohydrolase IA: folE; GTP cyclohydrolase IB: folE2.
5) 7,8-Dihydroneopterin 3'-triphosphate <=> Dihydroneopterin phosphate. Reaction R04638.
6) Dihydroneopterin phosphate <=> 7,8-Dihydroneopterin. Reaction R04621.
7) 7,8-Dihydroneopterin <=> 6-(Hydroxymethyl)-7,8-dihydropterin. 7,8-Dihydroneopterin <=> Glycolaldehyde + 6-(Hydroxymethyl)-7,8-dihydropterin (R03504, EC 4.1.2.25). Catalysed by 7,8-dihydroneopterin aldolase/epimerase/oxygenase: folB (P8S55_15535).
8) 6-(Hydroxymethyl)-7,8-dihydropterin <=> 6-Hydroxymethyl-7,8-dihydropterin diphosphate. ATP + 6-(Hydroxymethyl)-7,8-dihydropterin <=> AMP + 6-Hydroxymethyl-7,8-dihydropterin diphosphate (R03503, EC 2.7.6.3). Catalysed by 2-amino-4-hydroxy-6-hydroxymethyldihydropteridine diphosphokinase: folK (P8S55_08665), folK (P8S55_10245), folK (P8S55_15530).
9) From the product of step 7: 6-(Hydroxymethyl)-7,8-dihydropterin <=> Dihydropteroate. 6-(Hydroxymethyl)-7,8-dihydropterin + 4-Aminobenzoate <=> Dihydropteroate + H2O (R03066, EC 2.5.1.15). Catalysed by dihydropteroate synthase: folP (P8S55_13020).
10) From the product of step 8: 6-Hydroxymethyl-7,8-dihydropterin diphosphate <=> Dihydropteroate. 6-Hydroxymethyl-7,8-dihydropterin diphosphate + 4-Aminobenzoate <=> Diphosphate + Dihydropteroate (R03067, EC 2.5.1.15). Catalysed by dihydropteroate synthase: folP.
11) Dihydropteroate <=> Dihydrofolate. ATP + Dihydropteroate + L-Glutamate <=> ADP + Orthophosphate + Dihydrofolate (R02237, EC 6.3.2.12, 6.3.2.17). Catalysed by dihydrofolate synthase / folylpolyglutamate synthase: folC (P8S55_01015).
12) Dihydrofolate <=> Tetrahydrofolate. Reaction R00936 or R00939.

[Reaction sequence 49 (genes listed for only part of it)]
1) L-Methionine <=> S-Adenosyl-L-methionine. Orthophosphate + Diphosphate + S-Adenosyl-L-methionine <=> ATP + L-Methionine + H2O (R00177, EC 2.5.1.6). Catalysed by S-adenosylmethionine synthetase: metK (P8S55_11620).
2) S-Adenosyl-L-methionine <=> S-Adenosylmethioninamine. Reaction R00178 (speD), as in step 3 of reaction sequence 25.
3) S-Adenosylmethioninamine <=> 5'-Methylthioadenosine. Reaction R01920 (speE), as in step 4 of reaction sequence 25.
4) 5'-Methylthioadenosine <=> 5-Methylthio-D-ribose. 5'-Methylthioadenosine + H2O <=> Adenine + 5-Methylthio-D-ribose (R01401, EC 3.2.2.9). Catalysed by adenosylhomocysteine nucleosidase: mtnN (P8S55_02340).
5) 5-Methylthio-D-ribose <=> S-Methyl-5-thio-D-ribose 1-phosphate. ATP + 5-Methylthio-D-ribose <=> ADP + S-Methyl-5-thio-D-ribose 1-phosphate (R04143, EC 2.7.1.100). Catalysed by 5-methylthioribose kinase: mtnK (P8S55_08800).
Alternative to steps 4-5: 5'-Methylthioadenosine <=> S-Methyl-5-thio-D-ribose 1-phosphate. 5'-Methylthioadenosine + Orthophosphate <=> Adenine + S-Methyl-5-thio-D-ribose 1-phosphate (R01402, EC 2.4.2.28). Catalysed by purine-nucleoside/S-methyl-5'-thioadenosine phosphorylase / adenosine deaminase: pgeF (P8S55_13255).
6) S-Methyl-5-thio-D-ribose 1-phosphate <=> S-Methyl-5-thio-D-ribulose 1-phosphate (R04420, EC 5.3.1.23). Catalysed by methylthioribose-1-phosphate isomerase: mtnA (P8S55_08780).
7) S-Methyl-5-thio-D-ribulose 1-phosphate <=> 2,3-Diketo-5-methylthiopentyl-1-phosphate. S-Methyl-5-thio-D-ribulose 1-phosphate <=> 2,3-Diketo-5-methylthiopentyl-1-phosphate + H2O (R07392, EC 4.2.1.109). Catalysed by methylthioribulose-1-phosphate dehydratase: mtnB (P8S55_08785).
8) 2,3-Diketo-5-methylthiopentyl-1-phosphate <=> 2-Hydroxy-3-keto-5-methylthiopentenyl-1-phosphate. Reaction R07393.
9) 2-Hydroxy-3-keto-5-methylthiopentenyl-1-phosphate <=> 1,2-Dihydroxy-5-(methylthio)pent-1-en-3-one. Reaction R07394.
Alternative to steps 8-9: 2,3-Diketo-5-methylthiopentyl-1-phosphate <=> 1,2-Dihydroxy-5-(methylthio)pent-1-en-3-one. 2,3-Diketo-5-methylthiopentyl-1-phosphate + H2O <=> 1,2-Dihydroxy-5-(methylthio)pent-1-en-3-one + Orthophosphate (R07395, EC 3.1.3.77). Catalysed by enolase-phosphatase E1: mtnC (P8S55_08790).
10) 1,2-Dihydroxy-5-(methylthio)pent-1-en-3-one <=> 4-Methylthio-2-oxobutanoic acid. Reaction R07364.
11) 4-Methylthio-2-oxobutanoic acid => L-Methionine. Reaction R07396 or R12507.

[Reaction sequence 50]
1) ADP <=> dADP. dADP + Thioredoxin disulfide + H2O <=> Thioredoxin + ADP (R02017, EC 1.17.4.1). Catalysed by ribonucleoside-diphosphate reductase beta chain: nrdF.
2) dADP <=> dATP. ATP + dADP <=> ADP + dATP (R01137, EC 2.7.4.6). Catalysed by nucleoside-diphosphate kinase: ndk.
3) New starting compound: GDP <=> dGDP. dGDP + Thioredoxin disulfide + H2O <=> GDP + Thioredoxin (R02019, EC 1.17.4.1). Catalysed by ribonucleoside-diphosphate reductase beta chain: nrdF.
4) dGDP <=> dGTP. ATP + dGDP <=> ADP + dGTP (R01857, EC 2.7.4.6). Catalysed by nucleoside-diphosphate kinase: ndk.
5) New starting compound: CDP <=> dCDP. dCDP + Thioredoxin disulfide + H2O <=> Thioredoxin + CDP (R02024, EC 1.17.4.1). Catalysed by ribonucleoside-diphosphate reductase beta chain: nrdF.
6) dCDP <=> dCTP. ATP + dCDP <=> ADP + dCTP (R02326, EC 2.7.4.6). Catalysed by nucleoside-diphosphate kinase: ndk.
7) New starting compound: UDP <=> dUDP. Reaction R02018 (nrdF), as in step 1 of reaction sequence 20.
8) dUDP <=> dUTP. Reaction R02331 (ndk), as in step 2 of reaction sequence 20.

[Reaction sequence 51 (genes listed for only part of it)]
1) UDP-N-acetyl-alpha-D-glucosamine <=> UDP-3-O-(3-hydroxytetradecanoyl)-N-acetylglucosamine. (3R)-3-Hydroxytetradecanoyl-[acyl-carrier protein] + UDP-N-acetyl-alpha-D-glucosamine <=> Acyl-carrier protein + UDP-3-O-(3-hydroxytetradecanoyl)-N-acetylglucosamine (R04567, EC 2.3.1.129). Catalysed by UDP-N-acetylglucosamine acyltransferase: lpxA (P8S55_14020).
2) UDP-3-O-(3-hydroxytetradecanoyl)-N-acetylglucosamine <=> UDP-3-O-(3-hydroxytetradecanoyl)-D-glucosamine. UDP-3-O-(3-hydroxytetradecanoyl)-N-acetylglucosamine + H2O <=> UDP-3-O-(3-hydroxytetradecanoyl)-D-glucosamine + Acetate (R04587, EC 3.5.1.108). Catalysed by UDP-3-O-[3-hydroxymyristoyl] N-acetylglucosamine deacetylase: lpxC (P8S55_03915).
3) UDP-3-O-(3-hydroxytetradecanoyl)-D-glucosamine <=> UDP-2,3-bis(3-hydroxytetradecanoyl)glucosamine. UDP-3-O-(3-hydroxytetradecanoyl)-D-glucosamine + (3R)-3-Hydroxytetradecanoyl-[acyl-carrier protein] <=> UDP-2,3-bis(3-hydroxytetradecanoyl)glucosamine + Acyl-carrier protein (R04550, EC 2.3.1.191). Catalysed by UDP-3-O-[3-hydroxymyristoyl] glucosamine N-acyltransferase: lpxD (P8S55_14010).
4) UDP-2,3-bis(3-hydroxytetradecanoyl)glucosamine <=> Lipid X. Reaction R04549.
5) UDP-2,3-bis(3-hydroxytetradecanoyl)glucosamine + Lipid X <=> Lipid A disaccharide. UDP-2,3-bis(3-hydroxytetradecanoyl)glucosamine + Lipid X <=> UDP + Lipid A disaccharide (R04606, EC 2.4.1.182). Catalysed by lipid-A-disaccharide synthase: lpxB (P8S55_14025).
6) Lipid A disaccharide <=> 2,3,2'3'-Tetrakis(3-hydroxytetradecanoyl)-D-glucosaminyl-1,6-beta-D-glucosamine 1,4'-bisphosphate. ATP + Lipid A disaccharide <=> ADP + 2,3,2'3'-Tetrakis(3-hydroxytetradecanoyl)-D-glucosaminyl-1,6-beta-D-glucosamine 1,4'-bisphosphate (R04657, EC 2.7.1.130). Catalysed by tetraacyldisaccharide 4'-kinase: lpxK (P8S55_03850).
7) 2,3,2'3'-Tetrakis(3-hydroxytetradecanoyl)-D-glucosaminyl-1,6-beta-D-glucosamine 1,4'-bisphosphate <=> 3-Deoxy-D-manno-octulosonyl-lipid IV(A). 2,3,2'3'-Tetrakis(3-hydroxytetradecanoyl)-D-glucosaminyl-1,6-beta-D-glucosamine 1,4'-bisphosphate + CMP-3-deoxy-D-manno-octulosonate <=> 3-Deoxy-D-manno-octulosonyl-lipid IV(A) + CMP (R04658, EC 2.4.99.12). Catalysed by 3-deoxy-D-manno-octulosonic-acid transferase: waaA (P8S55_11440).
8) 3-Deoxy-D-manno-octulosonyl-lipid IV(A) <=> KDO2-lipid IVA. 3-Deoxy-D-manno-octulosonyl-lipid IV(A) + CMP-3-deoxy-D-manno-octulosonate <=> KDO2-lipid IVA + CMP (R05074, EC 2.4.99.13). Catalysed by 3-deoxy-D-manno-octulosonic-acid transferase: waaA.
9) KDO2-lipid IVA <=> Lauroyl-KDO2-lipid IV(A). Reaction R05146.
10) Lauroyl-KDO2-lipid IV(A) <=> KDO2-lipid A. Reaction R05075.

[Reaction sequence 52 (genes listed for only part of it)]
1) D-Glyceraldehyde 3-phosphate + Pyruvate <=> 1-Deoxy-D-xylulose 5-phosphate. Pyruvate + D-Glyceraldehyde 3-phosphate <=> 1-Deoxy-D-xylulose 5-phosphate + CO2 (R05636, EC 2.2.1.7). Catalysed by 1-deoxy-D-xylulose-5-phosphate synthase: dxs (P8S55_10300).
2) 1-Deoxy-D-xylulose 5-phosphate <=> 2-C-Methyl-D-erythritol 4-phosphate. 2-C-Methyl-D-erythritol 4-phosphate + NADP+ <=> 1-Deoxy-D-xylulose 5-phosphate + NADPH + H+ (R05688, EC 1.1.1.267). Catalysed by 1-deoxy-D-xylulose-5-phosphate reductoisomerase: ispC (P8S55_13990).
3) 2-C-Methyl-D-erythritol 4-phosphate <=> 4-(Cytidine 5'-diphospho)-2-C-methyl-D-erythritol. Reaction R05633.
4) 4-(Cytidine 5'-diphospho)-2-C-methyl-D-erythritol <=> 2-Phospho-4-(cytidine 5'-diphospho)-2-C-methyl-D-erythritol. 4-(Cytidine 5'-diphospho)-2-C-methyl-D-erythritol + ATP <=> 2-Phospho-4-(cytidine 5'-diphospho)-2-C-methyl-D-erythritol + ADP (R05634, EC 2.7.1.148). Catalysed by 4-diphosphocytidyl-2-C-methyl-D-erythritol kinase: ispE (P8S55_05315).
5) 2-Phospho-4-(cytidine 5'-diphospho)-2-C-methyl-D-erythritol <=> 2-C-Methyl-D-erythritol 2,4-cyclodiphosphate. 2-Phospho-4-(cytidine 5'-diphospho)-2-C-methyl-D-erythritol <=> 2-C-Methyl-D-erythritol 2,4-cyclodiphosphate + CMP (R05637, EC 4.6.1.12). Catalysed by 2-C-methyl-D-erythritol 2,4-cyclodiphosphate synthase: ispF (P8S55_15430).
6) 2-C-Methyl-D-erythritol 2,4-cyclodiphosphate <=> 1-Hydroxy-2-methyl-2-butenyl 4-diphosphate. 2-C-Methyl-D-erythritol 2,4-cyclodiphosphate + 2 Reduced ferredoxin <=> 1-Hydroxy-2-methyl-2-butenyl 4-diphosphate + H2O + 2 Oxidized ferredoxin (R08689, EC 1.17.7.1). Catalysed by (E)-4-hydroxy-3-methylbut-2-enyl-diphosphate synthase: ispG (P8S55_14515). Alternatively: 1-Hydroxy-2-methyl-2-butenyl 4-diphosphate + H2O + Oxidized flavodoxin <=> 2-C-Methyl-D-erythritol 2,4-cyclodiphosphate + Reduced flavodoxin (R10859, EC 1.17.7.3). Catalysed by (E)-4-hydroxy-3-methylbut-2-enyl-diphosphate synthase: ispG.
7) 1-Hydroxy-2-methyl-2-butenyl 4-diphosphate <=> Isopentenyl diphosphate. 1-Hydroxy-2-methyl-2-butenyl 4-diphosphate + 2 Reduced ferredoxin + 2 H+ <=> Isopentenyl diphosphate + 2 Oxidized ferredoxin + H2O (R05884, EC 1.17.7.4). Catalysed by 4-hydroxy-3-methylbut-2-en-1-yl diphosphate reductase: ispH (P8S55_13425).
8) Isopentenyl diphosphate <=> Dimethylallyl diphosphate. Reaction R01123.

[Reaction sequence 53 (genes listed for only part of it)]
1) GTP <=> Formamidopyrimidine nucleoside triphosphate. Reaction R00428 (folE, folE2), as in step 1 of reaction sequence 48.
2) Formamidopyrimidine nucleoside triphosphate <=> 2,5-Diaminopyrimidine nucleoside triphosphate. Reaction R05046 (folE, folE2), as in step 2 of reaction sequence 48.
3) 2,5-Diaminopyrimidine nucleoside triphosphate <=> 2,5-Diamino-6-(5'-triphosphoryl-3',4'-trihydroxy-2'-oxopentyl)-amino-4-oxopyrimidine. Reaction R05048 (folE, folE2), as in step 3 of reaction sequence 48.
4) 2,5-Diamino-6-(5'-triphosphoryl-3',4'-trihydroxy-2'-oxopentyl)-amino-4-oxopyrimidine <=> 7,8-Dihydroneopterin 3'-triphosphate. Reaction R04639 (folE, folE2), as in step 4 of reaction sequence 48.
5) 7,8-Dihydroneopterin 3'-triphosphate <=> 6-Carboxy-5,6,7,8-tetrahydropterin. Reaction R09959.
6) 6-Carboxy-5,6,7,8-tetrahydropterin <=> 7-Carboxy-7-carbaguanine. 6-Carboxy-5,6,7,8-tetrahydropterin <=> 7-Carboxy-7-carbaguanine + Ammonia (R10002, EC 4.3.99.3). Catalysed by 7-carboxy-7-deazaguanine synthase: queE (P8S55_01295).
7) 7-Carboxy-7-carbaguanine <=> 7-Cyano-7-carbaguanine. 2 ATP + Ammonia + 7-Carboxy-7-carbaguanine <=> 2 AMP + 2 Diphosphate + 7-Cyano-7-carbaguanine (R09978, EC 6.3.4.20). Catalysed by 7-cyano-7-deazaguanine synthase: queC (P8S55_01300).
8) 7-Cyano-7-carbaguanine <=> 7-Aminomethyl-7-carbaguanine. 7-Aminomethyl-7-carbaguanine + 2 NADP+ <=> 7-Cyano-7-carbaguanine + 2 NADPH + 2 H+ (R07605, EC 1.7.1.13). Catalysed by 7-cyano-7-deazaguanine reductase: queF (P8S55_05650).

[Reaction sequence 54 (genes listed for only part of it)]
1) L-Aspartate <=> Iminoaspartate. L-Aspartate + Oxygen <=> Iminoaspartate + Hydrogen peroxide (R00481, EC 1.4.3.16). Catalysed by L-aspartate oxidase: nadB (P8S55_16925).
2) Iminoaspartate <=> Quinolinate. Quinolinate + 2 H2O + Orthophosphate <=> Iminoaspartate + Glycerone phosphate (R04292, EC 2.5.1.72). Catalysed by quinolinate synthase: nadA (P8S55_07800).
3) Quinolinate <=> Nicotinate D-ribonucleotide. Nicotinate D-ribonucleotide + Diphosphate + CO2 <=> Quinolinate + 5-Phospho-alpha-D-ribose 1-diphosphate (R03348, EC 2.4.2.19). Catalysed by nicotinate-nucleotide pyrophosphorylase (carboxylating): nadC (P8S55_07750).
4) Nicotinate D-ribonucleotide <=> Deamino-NAD+. ATP + Nicotinate D-ribonucleotide <=> Diphosphate + Deamino-NAD+ (R03005, EC 2.7.7.18). Catalysed by nicotinate-nucleotide adenylyltransferase: nadD (P8S55_00755).
5) Deamino-NAD+ <=> NAD+. Reaction R00189 or R00257.

[Reaction sequence 55 (genes listed for only part of it)]
1) Acetyl-CoA <=> Malonyl-CoA. ATP + Acetyl-CoA + HCO3- <=> ADP + Orthophosphate + Malonyl-CoA (R00742, EC 6.4.1.2). Catalysed by acetyl-CoA carboxylase, biotin carboxylase subunit: accC (P8S55_02720); acetyl-CoA carboxylase carboxyl transferase subunit beta: accD (P8S55_01010); acetyl-CoA carboxylase biotin carboxyl carrier protein: accB (P8S55_02715).
2) Malonyl-CoA <=> Malonyl-[acyl-carrier protein]. Malonyl-CoA + Acyl-carrier protein <=> CoA + Malonyl-[acyl-carrier protein] (R01626, EC 2.3.1.39). Catalysed by [acyl-carrier-protein] S-malonyltransferase: fabD (P8S55_03785).
3) From the substrate of step 1: Acetyl-CoA <=> Acetyl-[acyl-carrier protein]. Reaction R01624.
4) Acetyl-[acyl-carrier protein] + Malonyl-[acyl-carrier protein] <=> Acetoacetyl-[acp]. Reaction R04355 (fabB, fabF), as in step 1 of reaction sequence 1.
Alternative to steps 3-4: Acetyl-CoA + Malonyl-[acyl-carrier protein] <=> Acetoacetyl-[acp]. Acetyl-CoA + Malonyl-[acyl-carrier protein] <=> Acetoacetyl-[acp] + CoA + CO2 (R10707, EC 2.3.1.180). Catalysed by acetoacetyl-[acyl-carrier protein] synthase: P8S55_08040.

[Reaction sequence 56 (genes listed for only part of it)]
1) AMP <=> IMP. Reaction R00181.
2) IMP <=> Inosine. IMP + H2O <=> Inosine + Orthophosphate (R01126, EC 3.1.3.5, 3.1.3.-). Catalysed by 5'/3'-nucleotidase: surE (P8S55_15440); GMP/IMP 5'-nucleotidase: yrfG (P8S55_16760).
3) From the substrate of step 1: AMP <=> Adenosine. AMP + H2O <=> Adenosine + Orthophosphate (R00183, EC 3.1.3.5). Catalysed by 5'/3'-nucleotidase: surE.
4) Adenosine <=> Inosine. Adenosine + H2O <=> Inosine + Ammonia (R01560, EC 3.5.4.4). Catalysed by purine-nucleoside/S-methyl-5'-thioadenosine phosphorylase / adenosine deaminase: pgeF.
5) Inosine <=> Hypoxanthine. Inosine + Orthophosphate <=> Hypoxanthine + alpha-D-Ribose 1-phosphate (R01863, EC 2.4.2.1). Catalysed by purine-nucleoside phosphorylase: deoD (P8S55_06815); purine-nucleoside/S-methyl-5'-thioadenosine phosphorylase / adenosine deaminase: pgeF.
6) Hypoxanthine <=> Xanthine. Reaction R01768 or R01769.
7) Xanthine <=> Urate. Reaction R02103 or R02107.

[Reaction sequence 57 (genes listed for only part of it)]
1) Ammonia <=> L-Glutamine. ATP + L-Glutamate + Ammonia <=> ADP + Orthophosphate + L-Glutamine (R00253, EC 6.3.1.2). Catalysed by glutamine synthetase: glnA (P8S55_12555).
2) L-Glutamine <=> Carbamoyl phosphate. 2 ATP + L-Glutamine + HCO3- + H2O <=> 2 ADP + Orthophosphate + L-Glutamate + Carbamoyl phosphate (R00575, EC 6.3.5.5). Catalysed by carbamoyl-phosphate synthase small subunit: carA (P8S55_12990).
3) Carbamoyl phosphate <=> L-Citrulline. Carbamoyl phosphate + L-Ornithine <=> Orthophosphate + L-Citrulline (R01398, EC 2.1.3.3). Catalysed by ornithine carbamoyltransferase: argF (P8S55_16965).
4) L-Citrulline <=> N-(L-Arginino)succinate. Reaction R01954.
5) N-(L-Arginino)succinate <=> L-Arginine. N-(L-Arginino)succinate <=> Fumarate + L-Arginine (R01086, EC 4.3.2.1). Catalysed by argininosuccinate lyase: argH (P8S55_10640).
6) L-Arginine <=> CO2 + Ammonia. Reaction R13308.

[Reaction sequence 58]
1) Dimethylallyl diphosphate + Isopentenyl diphosphate <=> Geranyl diphosphate. Dimethylallyl diphosphate + Isopentenyl diphosphate <=> Diphosphate + Geranyl diphosphate (R01658, EC 2.5.1.1). Catalysed by geranylgeranyl diphosphate synthase, type II: ispA (P8S55_10295).
2) Geranyl diphosphate + Isopentenyl diphosphate <=> trans,trans-Farnesyl diphosphate. Geranyl diphosphate + Isopentenyl diphosphate <=> Diphosphate + trans,trans-Farnesyl diphosphate (R02003, EC 2.5.1.10). Catalysed by geranylgeranyl diphosphate synthase, type II: ispA.
3) trans,trans-Farnesyl diphosphate + Isopentenyl diphosphate <=> Geranylgeranyl diphosphate. trans,trans-Farnesyl diphosphate + Isopentenyl diphosphate <=> Diphosphate + Geranylgeranyl diphosphate (R02061, EC 2.5.1.29). Catalysed by geranylgeranyl diphosphate synthase, type II: ispA.

[Reaction sequence 59 (genes listed for only part of it)]
1) IMP <=> Xanthosine 5'-phosphate. IMP + NAD+ + H2O <=> Xanthosine 5'-phosphate + NADH + H+ (R01130, EC 1.1.1.205). Catalysed by IMP dehydrogenase: guaB (P8S55_07325).
2) Xanthosine 5'-phosphate <=> GMP. Reaction R01230 or R01231.
3) GMP <=> GDP. ATP + GMP <=> ADP + GDP (R00332, EC 2.7.4.8). Catalysed by guanylate kinase: gmk (P8S55_10985).
4) GDP <=> GTP. ATP + GDP <=> ADP + GTP (R00330, EC 2.7.4.6). Catalysed by nucleoside-diphosphate kinase: ndk.

[Reaction sequence 60 (genes listed for only part of it)]
1) UMP <=> UDP. ATP + UMP <=> ADP + UDP (R00158, EC 2.7.4.22). Catalysed by uridylate kinase: pyrH (P8S55_13970).
2) UDP <=> UTP. ATP + UDP <=> ADP + UTP (R00156, EC 2.7.4.6). Catalysed by nucleoside-diphosphate kinase: ndk.
3) UTP <=> CTP. Reaction R00571 or R00573.
4) CTP <=> CDP. ATP + CDP <=> ADP + CTP (R00570, EC 2.7.4.6). Catalysed by nucleoside-diphosphate kinase: ndk.

[Reaction sequence 61 (genes listed for only part of it)]
1) Tetrahydrofolate <=> 5,10-Methylenetetrahydrofolate. 5,10-Methylenetetrahydrofolate + Glycine + H2O <=> Tetrahydrofolate + L-Serine (R00945, EC 2.1.2.1). Catalysed by glycine hydroxymethyltransferase: glyA (P8S55_16605).
2) 5,10-Methylenetetrahydrofolate <=> 5,10-Methenyltetrahydrofolate. 5,10-Methylenetetrahydrofolate + NADP+ <=> 5,10-Methenyltetrahydrofolate + NADPH (R01220, EC 1.5.1.5). Catalysed by methylenetetrahydrofolate dehydrogenase (NADP+) / methenyltetrahydrofolate cyclohydrolase: folD (P8S55_02335).
3) 5,10-Methenyltetrahydrofolate <=> 10-Formyltetrahydrofolate. 5,10-Methenyltetrahydrofolate + H2O <=> 10-Formyltetrahydrofolate + H+ (R01655, EC 3.5.4.9). Catalysed by methylenetetrahydrofolate dehydrogenase (NADP+) / methenyltetrahydrofolate cyclohydrolase: folD.
4) 10-Formyltetrahydrofolate <=> Tetrahydrofolate. Reaction R00943.

[Reaction sequence 62 (genes listed for only part of it)]
1) L-Aspartate <=> 4-Phospho-L-aspartate. Reaction R00480.
2) 4-Phospho-L-aspartate <=> L-Aspartate 4-semialdehyde. Reaction R02291 (asd), as in step 2 of reaction sequence 8.
3) L-Aspartate 4-semialdehyde <=> L-Homoserine. Reaction R01773 or R01775.
4) L-Homoserine <=> O-Phospho-L-homoserine. ATP + L-Homoserine <=> ADP + O-Phospho-L-homoserine (R01771, EC 2.7.1.39). Catalysed by homoserine kinase type II: P8S55_08195.
5) O-Phospho-L-homoserine <=> L-Threonine. O-Phospho-L-homoserine + H2O <=> L-Threonine + Orthophosphate (R01466, EC 4.2.3.1). Catalysed by threonine synthase: thrC (P8S55_13760).

[Reaction sequence 63 (genes listed for only part of it)]
1) Pyruvate <=> (R)-2-Methylmalate. Reaction R07399.
2) (R)-2-Methylmalate <=> 2-Methylmaleate. (R)-2-Methylmalate <=> 2-Methylmaleate + H2O (R03896, EC 4.2.1.35). Catalysed by 3-isopropylmalate/(R)-2-methylmalate dehydratase large subunit: leuC; 3-isopropylmalate/(R)-2-methylmalate dehydratase small subunit: leuD.
3) 2-Methylmaleate <=> D-erythro-3-Methylmalate. 2-Methylmaleate + H2O <=> D-erythro-3-Methylmalate (R03898, EC 4.2.1.35). Catalysed by 3-isopropylmalate/(R)-2-methylmalate dehydratase large subunit: leuC; 3-isopropylmalate/(R)-2-methylmalate dehydratase small subunit: leuD.
4) D-erythro-3-Methylmalate <=> 2-Oxobutanoate. 2-Oxobutanoate + CO2 + NADH + H+ <=> D-erythro-3-Methylmalate + NAD+ (R00994, EC 1.1.1.85). Catalysed by 3-isopropylmalate dehydrogenase: leuB.

[Reaction sequence 64 (genes listed for only part of it)]
1) GMP <=> Guanosine. GMP + H2O <=> Guanosine + Orthophosphate (R01227, EC 3.1.3.5, 3.1.3.-). Catalysed by 5'/3'-nucleotidase: surE; GMP/IMP 5'-nucleotidase: yrfG.
2) Guanosine <=> Guanine. Guanosine + Orthophosphate <=> Guanine + alpha-D-Ribose 1-phosphate (R02147, EC 2.4.2.1). Catalysed by purine-nucleoside phosphorylase: deoD; purine-nucleoside/S-methyl-5'-thioadenosine phosphorylase / adenosine deaminase: pgeF.
3) Guanine <=> Xanthine. Guanine + H2O <=> Xanthine + Ammonia (R01676, EC 3.5.4.3). Catalysed by guanine deaminase: guaD (P8S55_13615).
4) Xanthine <=> Urate. Reaction R02103 or R02107.

[Reaction sequence 65 (genes listed for only part of it)]
1) Glycine + NAD+ <=> ADP-5-ethyl-4-methylthiazole-2-carboxylate. Reaction R12026.
2) ADP-5-ethyl-4-methylthiazole-2-carboxylate <=> 2-(2-Carboxy-4-methylthiazol-5-yl)ethyl phosphate. Reaction R10711.

The pathway described above: Metabolic pathways - Halomonas sp. M1
KEGG pathway hamz01100
